Nitrogen metabolism in Akkermansia muciniphila (metagenomic species pangenome msp_0025)
Subsystem of Gut microbiome atlas model msp_0025, a genome-scale metabolic model of Akkermansia muciniphila (metagenomic species pangenome msp_0025). It holds 7 reactions.
The model file names no subsystems; reactions are grouped by the subsystem or pathway that their identifiers have in BiGG, VMH, KEGG or MetaCyc, so a group may be only a fragment of its pathway.

1. Ammonia:(acceptor) oxidoreductase (rxn00109), EC 1.7.1.10, 1.7.99.1
   NADH + 2 H+ + Hydroxylamine -> H2O + NAD + NH3  (cytosol)

2. ATP:carbamate phosphotransferase (rxn01016), EC 2.7.2.2
   ADP + Carbamoylphosphate -> ATP + H+ + Carbamate  (cytosol)

3. Nitrite:ferredoxin oxidoreductase (rxn05894), EC 1.7.7.2
   2 H+ + Nitrate + 2 Reducedferredoxin -> H2O + Nitrite + 2 Oxidizedferredoxin  (cytosol)

4. Ferrocytochrome-c:oxygen oxidoreductase (rxn00567), EC 1.7.2.1
   2 H+ + Nitrite + Cytochrome c2+ -> H2O + Cytochrome c3+ + NO  (cytosol)

5. Reduced azurin:oxygen oxidoreductase (rxn05890), EC 1.7.2.1
   2 H+ + Nitrite + Reduced azurin -> H2O + NO + Oxidized azurin  (cytosol)

6. ammonium-hydroxide:NADP+ oxidoreductase (rxn14028), EC 1.7.1.4
   H2O + 3 NAD + NH4OH -> 3 NADH + 3 H+ + Nitrite  (cytosol)

7. ethylnitronate:oxygen 2-oxidoreductase (nitrite-forming) (rxn14250), EC 1.13.12.16
   O2 + FMNH2 + Ethylnitronate -> H2O + FMN + Acetaldehyde + Nitrite  (cytosol)